1777880.0 (lanl/friendlyNets): Ubiquinone and other terpenoid-quinone biosynthesis
Organism: Streptococcus sp. DD12
11 reactions and 3 genes.
The model file names no subsystems; reactions are grouped by the subsystem or pathway that their identifiers have in BiGG, VMH, KEGG or MetaCyc, so a group may be only a fragment of its pathway.

1. L-Tyrosine:2-oxoglutarate aminotransferase (rxn00527_c0), EC 2.6.1.1, 2.6.1.5, 2.6.1.57
   2-Oxoglutarate + L-Tyrosine ⇌ L-Glutamate + p-hydroxyphenylpyruvate  (cytosol)
   Genes: WP_066916604.1 or WP_082753073.1 or WP_066915260.1

2. chorismate pyruvate-lyase (4-hydroxybenzoate-forming) (rxn00966_c0), EC 4.1.3.40
   Chorismate → 4-Hydroxybenzoate + Pyruvate  (cytosol)

3. all-trans-octaprenyl-diphosphate:4-hydroxybenzoate 3-octaprenyltransferase (rxn03893_c0), EC 2.5.1.-, 2.5.1.39
   4-Hydroxybenzoate + Farnesylfarnesylgeraniol → 3-Octaprenyl-4-hydroxybenzoate + PPi + H+  (cytosol)

4. Chorismate hydroxymutase (rxn01258_c0), EC 5.4.4.2, 5.4.99.6
   Chorismate → Isochorismate  (cytosol)

5. 2-succinyl-5-enolpyruvyl-6-hydroxy-3-cyclohexene-1-carboxylate synthase (rxn11702_c0), EC 2.2.1.9
   2-Oxoglutarate + H+ + Isochorismate → CO2 + 2-Succinyl-5-enolpyruvyl-6-hydroxy-3-cyclohexene-1-carboxylate  (cytosol)

6. 2-succinyl-6-hydroxy-2,4-cyclohexadiene-1-carboxylate synthase (rxn11703_c0), EC 4.2.99.20
   2-Succinyl-5-enolpyruvyl-6-hydroxy-3-cyclohexene-1-carboxylate → SHCHC + Pyruvate  (cytosol)

7. (1R,6R)-6-hydroxy-2-succinylcyclohexa-2,4-diene-1-carboxylate hydrolyase (2-succinylbenzoate-forming) (rxn02832_c0), EC 4.2.1.113
   SHCHC → H2O + Succinylbenzoate  (cytosol)

8. O-Succinylbenzoate:CoA ligase (AMP-forming) (rxn02831_c0), EC 6.2.1.26
   Succinylbenzoate + ATP + CoA → PPi + AMP + H+ + Succinylbenzoyl-CoA  (cytosol)

9. rxn03396 (rxn03396_c0), EC 1.14.13.-
   2-Octaprenyl-6-methoxyphenol + NADPH + O2 → H2O + NADP + H+ + 2-Octaprenyl-6-methoxy-1,4-benzoquinone  (cytosol)

10. rxn03397_c0, EC 2.1.1.201
   2-Octaprenyl-6-methoxy-1,4-benzoquinone + S-Adenosyl-L-methionine → 2-Octaprenyl-3-methyl-6-methoxy-1,4-benzoquinone + S-Adenosyl-homocysteine + H+  (cytosol)

11. 2-Octaprenyl-3-methyl-6-methoxy-1,4-benzoquinone ,NADPH2:oxygen oxidoreductase (rxn04139_c0), EC 1.14.13.-
   NADPH + O2 + H+ + 2-Octaprenyl-3-methyl-6-methoxy-1,4-benzoquinone → 2-Octaprenyl-3-methyl-5-hydroxy-6-methoxy-1,4-benzoquinone + H2O + NADP  (cytosol)